Vitamin A metabolism in Streptococcus mutans SA41
Subsystem of AGORA2 Streptococcus mutans SA41, a genome-scale metabolic model of Streptococcus mutans SA41, version 2.01. It holds 4 reactions and 5 genes.

1. Retinol Dehydrogenase (All-Trans) (RDH1), EC 1.1.1.1, 1.1.1.105
   Nicotinamide adenine dinucleotide + All-trans-Retinol <-> proton + Nicotinamide adenine dinucleotide - reduced + All-trans-Retinal  (cytosol)
   Genes: SMU104_RS01005 or SMU104_RS01200

2. Retinol Isomerase (11-Cis) (RETI1), EC 5.2.1.7
   All-trans-Retinol <-> 11-cis-retinol  (cytosol)
   Genes: tpiA [WP_002263313.1]

3. Long-Chain-Alcohol O-Fatty-Acyltransferase (HMR_6671), EC 2.3.1.75, 2.3.1.76, 2.3.1.135
   Palmitoyl-CoA (n-C16:0CoA) + 11-cis-retinol <-> 11-Cis-Retinyl-Palmitate + Coenzyme A  (cytosol)
   Genes: SMU104_RS08280 or WP_002262295.1

4. Acyl-CoA:retinol O-acyltransferase (RTNLAT)
   Acyl coenzyme A + All-trans-Retinol <-> Retinyl Ester + Coenzyme A + proton  (cytosol)
   Genes: SMU104_RS08280 or WP_002262295.1